One subsystem of Klebsiella (TobyL98/RP2_gutFBA), a genome-scale metabolic model of Klebsiella pneumoniae subsp. pneumoniae MGH 78578: 25 reactions and 37 genes.

1. aldehyde dehydrogenase (aminoacetaldehyde, nad[c])
   H2O + NAD+ + Aminoacetaldehyde <-> 2 H+ + NADH + Glycine  (cytosol)
   Genes: 272620.3.peg.2995 or 272620.3.peg.3366 or 272620.3.peg.549

2. acetaldehyde dehydrogenase (acetylating), EC 1.2.1.10
   NAD+ + CoA + acetaldehyde <-> H+ + NADH + Acetyl-CoA  (cytosol)
   Genes: 272620.3.peg.2216

3. Acetyl-CoA:carbon-dioxide ligase (ADP-forming)
   Acetyl-CoA + Carboxybiotin-carboxyl-carrier protein -> Malonyl-CoA + Holocarboxylase (biotin covalent bound to Lys residue of apoC)  (cytosol)
   Genes: 272620.3.peg.202 and 272620.3.peg.2716

4. Pyruvate-flavodoxin oxidoreductase (EC 1.2.7.-)
   Acetyl-CoA + CO2 + Reduced ferredoxin <-> H+ + pyruvate + CoA + Oxidized ferredoxin  (cytosol)
   Genes: 272620.3.peg.1448

5. D-lactate dehydrogenase, EC 1.1.1.28
   NAD+ + (R)-lactate <-> H+ + NADH + pyruvate  (cytosol)
   Genes: 272620.3.peg.1451 or 272620.3.peg.2574

6. L-Lactate dehydrogenase, reversible
   2 Ferricytochrome c + (S)-lactate <-> 2 H+ + pyruvate + 2 Ferrocytochrome C  (cytosol)
   Genes: 272620.3.peg.1646 or 272620.3.peg.2155 or 272620.3.peg.3989

7. pyruvate formate lyase, EC 2.3.1.54
   pyruvate + CoA -> Acetyl-CoA + Formate  (cytosol)
   Genes: 272620.3.peg.2299 or (272620.3.peg.873 and 272620.3.peg.874) or (272620.3.peg.947 and 272620.3.peg.948)

8. phosphotransacetylase, EC 2.3.1.8
   Acetyl-CoA + phosphate <-> CoA + Acetyl phosphate  (cytosol)
   Genes: 272620.3.peg.2697

9. acetate kinase, EC 2.7.2.1, 2.7.2.15
   ATP + acetate <-> ADP + Acetyl phosphate  (cytosol)
   Genes: 272620.3.peg.2696

10. acylphosphatase (2), EC 3.6.1.7
   H2O + Acetyl phosphate -> H+ + phosphate + acetate  (cytosol)
   Genes: 272620.3.peg.1022

11. Formate-hydrogen lyase
   H+ + Formate -> CO2 + Hydrogen  (cytosol)

12. pyruvate oxidase
   H2O + pyruvate + Ubiquinone-8 -> CO2 + acetate + Ubiquinol-8  (cytosol)
   Genes: 272620.3.peg.921

13. 2-Oxogluterate synthase
   NADH + CO2 + Succinyl-CoA -> NAD+ + CoA + 2-Oxoglutarate  (cytosol)
   Genes: 272620.3.peg.748 and 272620.3.peg.749

14. alcohol dehydrogenase (glycerol), EC 1.1.1.21, 1.1.1.72
   H+ + NADH + D-Glyceraldehyde <-> NAD+ + Glycerol  (cytosol)
   Genes: 272620.3.peg.1865 or 272620.3.peg.2216 or (272620.3.peg.4063 and 272620.3.peg.4064) or 272620.3.peg.4698

15. lactaldehyde dehydrogenase, EC 1.2.1.22
   H2O + NAD+ + (S)-lactaldehyde -> 2 H+ + NADH + (S)-lactate  (cytosol)
   Genes: 272620.3.peg.1505 or 272620.3.peg.4248

16. L-Lactate dehydrogenase (ubiquinone), EC 1.1.2.3
   Ubiquinone-8 + (S)-lactate -> pyruvate + Ubiquinol-8  (cytosol)
   Genes: 272620.3.peg.1646 or 272620.3.peg.2155 or 272620.3.peg.3989

17. L-Lactate dehydrogenase (menaquinone), EC 1.1.2.3
   Menaquinone 8 + (S)-lactate -> pyruvate + Menaquinol 8  (cytosol)
   Genes: 272620.3.peg.1646 or 272620.3.peg.2155 or 272620.3.peg.3989

18. malic enzyme (NADP), EC 1.1.1.40
   NADP+ + (S)-malate(2-) -> NADPH + pyruvate + CO2  (cytosol)
   Genes: 272620.3.peg.2803

19. phosphoenolpyruvate carboxylase, reversible
   H+ + phosphate + Oxaloacetate <-> H2O + CO2 + Phosphoenolpyruvate  (cytosol)
   Genes: 272620.3.peg.4287

20. Dihydroxyacetone phosphotransferase, EC 2.7.1.121
   Phosphoenolpyruvate + glycerone -> pyruvate + Dihydroxyacetone phosphate  (cytosol)
   Genes: 272620.3.peg.3537 and 272620.3.peg.3538 and 272620.3.peg.3539

21. methylglyoxal synthase, EC 4.2.3.3
   Dihydroxyacetone phosphate -> phosphate + methylglyoxal  (cytosol)
   Genes: 272620.3.peg.1010

22. lactoylglutathione lyase, EC 4.4.1.5
   methylglyoxal + Reduced glutathione -> (R)-S-lactoylglutathionate(1-)  (cytosol)
   Genes: 272620.3.peg.2002

23. hydroxyacylglutathione hydrolase, EC 3.1.2.6
   H2O + (R)-S-lactoylglutathionate(1-) -> H+ + (R)-lactate + Reduced glutathione  (cytosol)
   Genes: 272620.3.peg.225

24. D-Lactate dehydrogenase irreversible
   2 Ferricytochrome c + (R)-lactate -> 2 H+ + pyruvate + 2 Ferrocytochrome C  (cytosol)
   Genes: 272620.3.peg.1451 or 272620.3.peg.2574

25. D-lactate dehydrogenase
   Ubiquinone-8 + (R)-lactate -> pyruvate + Ubiquinol-8  (cytosol)
   Genes: 272620.3.peg.1451 or 272620.3.peg.2574

Genes: 272620.3.peg.2995, 272620.3.peg.3366, 272620.3.peg.549, 272620.3.peg.2216, 272620.3.peg.202, 272620.3.peg.2716, 272620.3.peg.2696, 272620.3.peg.1022, 272620.3.peg.748, 272620.3.peg.749, 272620.3.peg.1865, 272620.3.peg.4063, 272620.3.peg.4064, 272620.3.peg.4698, 272620.3.peg.3537, 272620.3.peg.3538, 272620.3.peg.3539, 272620.3.peg.1451, 272620.3.peg.2574, 272620.3.peg.225, 272620.3.peg.1505, 272620.3.peg.4248, 272620.3.peg.2002, 272620.3.peg.1646, 272620.3.peg.2155, 272620.3.peg.3989, 272620.3.peg.2803, 272620.3.peg.1010, 272620.3.peg.2299, 272620.3.peg.873, 272620.3.peg.874, 272620.3.peg.947, 272620.3.peg.948, 272620.3.peg.1448, 272620.3.peg.921, 272620.3.peg.4287, 272620.3.peg.2697

Subsystem: Pyruvate metabolism